Thiamine metabolism in an organism or community that the file does not name
Subsystem of S16_minglc_871_04-11-2021 (andreas-wagner-uzh/community-assembly-2022), a genome-scale metabolic model of an organism or community that the file does not name. It holds 3 reactions.
The model file names no subsystems; reactions are grouped by the subsystem or pathway that their identifiers have in BiGG, VMH, KEGG or MetaCyc, so a group may be only a fragment of its pathway.

1. Thiamin hydrolase
   H2O + thm -> H+ + 4ahmmp + 4mhetz  (cytosol)

2. Thiamin:oxygen 5-oxidoreductase
   O2 + thm -> H2O2 + Thiamine aldehyde  (cytosol)

3. glycine oxidase
   Glycine -> 2 H+ + dhgly  (cytosol)